One subsystem of Lactobacillus reuteri MM4-1A (opencobra/cobratoolbox), a genome-scale metabolic model of Limosilactobacillus reuteri MM4-1A: 3 reactions and 1 gene.

reaction | equation | compartment | EC | gene rule | PMID
Myo-Inositol 1-Phosphatase | H2O + 1D-myo-inositol 1-phosphate(2-) => myo-inositol + phosphate | cytosol | 3.1.3.25 | 548485.3.peg.1030 | -
Myo-Inositol 3-Phosphatase | H2O + 1D-myo-inositol 3-phosphate(2-) => myo-inositol + phosphate | cytosol | 3.1.3.25 | 548485.3.peg.1030 | -
Myo-Inositol 4-Phosphatase | H2O + 1D-myo-inositol 4-phosphate(2-) => myo-inositol + phosphate | cytosol | 3.1.3.25 | 548485.3.peg.1030 | -

Subsystem: Inositol phosphate metabolism